Metabolic pathways - Streptomyces griseochromogenes (part 10 of 10)
KEGG pathway sgs01100
Organism: Streptomyces griseochromogenes (Prokaryotes > Bacteria > Actinomycetota > Streptomyces)
Derived from the reference map by orthology, which does not show that the pathway is active here.

[Further reactions]
  Nicotinamide D-ribonucleotide <=> Nicotinate D-ribonucleotide. Nicotinamide D-ribonucleotide + H2O <=> Nicotinate D-ribonucleotide + Ammonia (R02322, EC 3.5.1.42). Catalysed by nicotinamide-nucleotide amidase: AVL59_09830.
  Deoxycytidine <=> Deoxyuridine. Deoxycytidine + H2O <=> Deoxyuridine + Ammonia (R02485, EC 3.5.4.5). Catalysed by cytidine deaminase: AVL59_05210.
  Deoxyuridine <=> dUMP. ATP + Deoxyuridine <=> ADP + dUMP (R02099, EC 2.7.1.21). Catalysed by thymidine kinase: AVL59_10440.
  Deoxyuridine <=> dUMP. dUMP + H2O <=> Deoxyuridine + Orthophosphate (R02102, EC 3.1.3.5). Catalysed by 5'-nucleotidase: AVL59_34705; 5'-nucleotidase: AVL59_41905.
  Deoxyuridine <=> Uracil. Deoxyuridine + Orthophosphate <=> Uracil + 2-Deoxy-D-ribose 1-phosphate (R02484, EC 2.4.2.4, 2.4.2.1). Catalysed by thymidine phosphorylase: AVL59_05215; purine-nucleoside phosphorylase: AVL59_05325.
  (R)-S-Lactoylglutathione <=> Methylglyoxal. (R)-S-Lactoylglutathione <=> Glutathione + Methylglyoxal (R02530, EC 4.4.1.5). Catalysed by lactoylglutathione lyase: AVL59_40765.
  beta-D-Fructose 6-phosphate <=> alpha-D-Glucose 6-phosphate. alpha-D-Glucose 6-phosphate <=> beta-D-Fructose 6-phosphate (R02740, EC 5.3.1.9). Catalysed by glucose-6-phosphate isomerase: AVL59_14590, AVL59_23460, AVL59_36560.
  2-Deoxy-D-ribose 5-phosphate <=> D-Glyceraldehyde 3-phosphate. 2-Deoxy-D-ribose 5-phosphate <=> D-Glyceraldehyde 3-phosphate + Acetaldehyde (R01066, EC 4.1.2.4). Catalysed by deoxyribose-phosphate aldolase: AVL59_05310.
  2-Deoxy-D-ribose 5-phosphate <=> Deoxyribose. 2-Deoxy-D-ribose 5-phosphate + ADP <=> Deoxyribose + ATP (R02750, EC 2.7.1.15). Catalysed by ribokinase: AVL59_37155, AVL59_41375.
  3-Oxoacyl-[acyl-carrier protein] <=> (3R)-3-Hydroxyacyl-[acyl-carrier protein]. (3R)-3-Hydroxyacyl-[acyl-carrier protein] + NADP+ <=> 3-Oxoacyl-[acyl-carrier protein] + NADPH + H+ (R02767, EC 1.1.1.100). Catalysed by 3-oxoacyl-[acyl-carrier protein] reductase: AVL59_00140, AVL59_00190, AVL59_00705, AVL59_09845, AVL59_13150, AVL59_18270, AVL59_20140, AVL59_24295, AVL59_24430, AVL59_30385, AVL59_32030, AVL59_33105, AVL59_35845, AVL59_35965, AVL59_37075, AVL59_46090, AVL59_46460.
  (3R)-3-Hydroxyacyl-[acyl-carrier protein] <=> trans-2,3-Dehydroacyl-[acyl-carrier protein]. (3R)-3-Hydroxyacyl-[acyl-carrier protein] <=> trans-2,3-Dehydroacyl-[acyl-carrier protein] + H2O (R10208, EC 4.2.1.59). Catalysed by 3-hydroxyacyl-[acyl-carrier-protein] dehydratase: AVL59_24305.
  UDP-N-acetylmuramoyl-L-alanine <=> UDP-N-acetylmuramoyl-L-alanyl-D-glutamate. ATP + UDP-N-acetylmuramoyl-L-alanine + D-Glutamate <=> ADP + Orthophosphate + UDP-N-acetylmuramoyl-L-alanyl-D-glutamate (R02783, EC 6.3.2.9). Catalysed by UDP-N-acetylmuramoylalanine--D-glutamate ligase: murD (AVL59_37425).
  UDP-N-acetylmuramoyl-L-alanyl-gamma-D-glutamyl-L-lysine <=> UDPMurNAc(oyl-L-Ala-D-gamma-Glu-L-Lys-D-Ala-D-Ala). ATP + UDP-N-acetylmuramoyl-L-alanyl-gamma-D-glutamyl-L-lysine + D-Alanyl-D-alanine <=> ADP + Orthophosphate + UDPMurNAc(oyl-L-Ala-D-gamma-Glu-L-Lys-D-Ala-D-Ala) (R04573, EC 6.3.2.10). Catalysed by UDP-N-acetylmuramoyl-tripeptide--D-alanyl-D-alanine ligase: AVL59_37435.
  UDPMurNAc(oyl-L-Ala-D-gamma-Glu-L-Lys-D-Ala-D-Ala) <=> MurAc(oyl-L-Ala-D-gamma-Glu-L-Lys-D-Ala-D-Ala)-diphospho-undecaprenol. UDPMurNAc(oyl-L-Ala-D-gamma-Glu-L-Lys-D-Ala-D-Ala) + di-trans,poly-cis-Undecaprenyl phosphate <=> UMP + MurAc(oyl-L-Ala-D-gamma-Glu-L-Lys-D-Ala-D-Ala)-diphospho-undecaprenol (R05629, EC 2.7.8.13). Catalysed by phospho-N-acetylmuramoyl-pentapeptide-transferase: AVL59_37430.
  MurAc(oyl-L-Ala-D-gamma-Glu-L-Lys-D-Ala-D-Ala)-diphospho-undecaprenol <=> Undecaprenyl-diphospho-N-acetylmuramoyl-(N-acetylglucosamine)-L-alanyl-gamma-D-glutamyl-L-lysyl-D-alanyl-D-alanine. MurAc(oyl-L-Ala-D-gamma-Glu-L-Lys-D-Ala-D-Ala)-diphospho-undecaprenol + UDP-N-acetyl-alpha-D-glucosamine <=> Undecaprenyl-diphospho-N-acetylmuramoyl-(N-acetylglucosamine)-L-alanyl-gamma-D-glutamyl-L-lysyl-D-alanyl-D-alanine + UDP (R05662, EC 2.4.1.227). Catalysed by UDP-N-acetylglucosamine--N-acetylmuramyl-(pentapeptide) pyrophosphoryl-undecaprenol N-acetylglucosamine transferase: AVL59_37415.
  Undecaprenyl-diphospho-N-acetylmuramoyl-(N-acetylglucosamine)-L-alanyl-gamma-D-glutamyl-L-lysyl-D-alanyl-D-alanine <=> Undecaprenyl-diphospho-N-acetylmuramoyl-(N-acetylglucosamine)-L-alanyl-D-isoglutaminyl-L-lysyl-D-alanyl-D-alanine. ATP + Undecaprenyl-diphospho-N-acetylmuramoyl-(N-acetylglucosamine)-L-alanyl-gamma-D-glutamyl-L-lysyl-D-alanyl-D-alanine + Ammonia <=> ADP + Orthophosphate + Undecaprenyl-diphospho-N-acetylmuramoyl-(N-acetylglucosamine)-L-alanyl-D-isoglutaminyl-L-lysyl-D-alanyl-D-alanine (R05030, EC 6.3.5.13). Catalysed by lipid II isoglutaminyl synthase (glutamine-hydrolysing): AVL59_31540; lipid II isoglutaminyl synthase (glutamine-hydrolysing): AVL59_31535.
  XTP <=> Xanthosine 5'-phosphate. XTP + H2O <=> Xanthosine 5'-phosphate + Diphosphate (R02720, EC 3.6.1.66). Catalysed by XTP/dITP diphosphohydrolase: AVL59_42180.
  5-Hydroxyindoleacetaldehyde <=> Serotonin. Serotonin + H2O + Oxygen <=> 5-Hydroxyindoleacetaldehyde + Ammonia + Hydrogen peroxide (R02908, EC 1.4.3.4). Catalysed by monoamine oxidase: AVL59_01445, AVL59_17780, AVL59_19600, AVL59_27965.
  Pantetheine <=> Pantetheine 4'-phosphate. ATP + Pantetheine <=> ADP + Pantetheine 4'-phosphate (R02971, EC 2.7.1.33). Catalysed by type I pantothenate kinase: AVL59_04385; type III pantothenate kinase: AVL59_02895.
  UDP-N-acetylmuramoyl-L-alanine <=> UDP-N-acetylmuramate. ATP + UDP-N-acetylmuramate + L-Alanine <=> ADP + Orthophosphate + UDP-N-acetylmuramoyl-L-alanine (R03193, EC 6.3.2.8). Catalysed by UDP-N-acetylmuramate--alanine ligase: AVL59_11830.
  O-Acetyl-L-homoserine <=> L-Cystathionine. O-Acetyl-L-homoserine + L-Cysteine <=> L-Cystathionine + Acetate (R03217, EC 2.5.1.48). Catalysed by cystathionine gamma-synthase: AVL59_05480.
  4-Trimethylammoniobutanal <=> 4-Trimethylammoniobutanoate. 4-Trimethylammoniobutanal + NAD+ + H2O <=> 4-Trimethylammoniobutanoate + NADH + H+ (R03283, EC 1.2.1.3). Catalysed by aldehyde dehydrogenase (NAD+): AVL59_02700, AVL59_05305, AVL59_24260, AVL59_27550, AVL59_35225, AVL59_38675.
  4-Trimethylammoniobutanoate <=> Carnitine. 4-Trimethylammoniobutanoate + 2-Oxoglutarate + Oxygen <=> Carnitine + Succinate + CO2 (R02397, EC 1.14.11.1). Catalysed by gamma-butyrobetaine dioxygenase: AVL59_28950.
  2-Carboxy-2,5-dihydro-5-oxofuran-2-acetate <=> 3-Carboxy-cis,cis-muconate (R03307, EC 5.5.1.2). Catalysed by 3-carboxy-cis,cis-muconate cycloisomerase: AVL59_14815.
  3-Carboxy-cis,cis-muconate <=> 3,4-Dihydroxybenzoate. 3,4-Dihydroxybenzoate + Oxygen <=> 3-Carboxy-cis,cis-muconate (R01631, EC 1.13.11.3). Catalysed by protocatechuate 3,4-dioxygenase, alpha subunit: AVL59_14820; protocatechuate 3,4-dioxygenase, beta subunit: AVL59_14825.
  2-Carboxy-2,5-dihydro-5-oxofuran-2-acetate <=> 2-Oxo-2,3-dihydrofuran-5-acetate. 2-Carboxy-2,5-dihydro-5-oxofuran-2-acetate <=> 2-Oxo-2,3-dihydrofuran-5-acetate + CO2 (R03470, EC 4.1.1.44). Catalysed by 4-carboxymuconolactone decarboxylase: AVL59_34505; 3-oxoadipate enol-lactonase / 4-carboxymuconolactone decarboxylase: AVL59_13525, AVL59_14810.
  2',3'-Cyclic AMP <=> 3'-AMP. 2',3'-Cyclic AMP + H2O <=> 3'-AMP (R03537, EC 3.1.4.16). Catalysed by 2',3'-cyclic-nucleotide 2'-phosphodiesterase / 3'-nucleotidase: AVL59_01990, AVL59_36985.
  3'-AMP <=> Adenosine. 3'-AMP + H2O <=> Adenosine + Orthophosphate (R01562, EC 3.1.3.6). Catalysed by 2',3'-cyclic-nucleotide 2'-phosphodiesterase / 3'-nucleotidase: AVL59_01990, AVL59_36985.
  2',3'-Cyclic UMP <=> 3'-UMP. 2',3'-Cyclic UMP + H2O <=> 3'-UMP (R03538, EC 3.1.4.16). Catalysed by 2',3'-cyclic-nucleotide 2'-phosphodiesterase / 3'-nucleotidase: AVL59_01990, AVL59_36985.
  3'-UMP <=> Uridine. 3'-UMP + H2O <=> Uridine + Orthophosphate (R01877, EC 3.1.3.6). Catalysed by 2',3'-cyclic-nucleotide 2'-phosphodiesterase / 3'-nucleotidase: AVL59_01990, AVL59_36985.
  Cyanate <=> Carbamate. Cyanate + H+ + HCO3- <=> CO2 + Carbamate (R03546, EC 4.2.1.104). Catalysed by cyanate lyase: AVL59_20605.
  Carbamate <=> Carbamoyl phosphate. ATP + Carbamate <=> ADP + Carbamoyl phosphate (R01395, EC 6.3.5.5). Catalysed by carbamoyl-phosphate synthase large subunit: AVL59_33880; carbamoyl-phosphate synthase small subunit: AVL59_33885.
  D-Allose 6-phosphate <=> D-Allulose 6-phosphate (R09030, EC 5.3.1.6). Catalysed by ribose 5-phosphate isomerase B: AVL59_27950, AVL59_40600.
  L-Selenocysteine <=> L-Alanine + Hydrogen selenide. L-Selenocysteine + Reduced acceptor <=> Hydrogen selenide + L-Alanine + Acceptor (R03599, EC 4.4.1.16). Catalysed by cysteine desulfurase / selenocysteine lyase: AVL59_16600, AVL59_25985, AVL59_34495, AVL59_36420.
  5,6-Dihydroxyindole <=> Indole-5,6-quinone. 2 5,6-Dihydroxyindole + Oxygen <=> 2 Indole-5,6-quinone + 2 H2O (R04884, EC 1.14.18.1). Catalysed by tyrosinase: AVL59_27390, AVL59_41165.
  2-Dehydro-3-deoxy-L-fuconate <=> L-Fuconate. L-Fuconate <=> 2-Dehydro-3-deoxy-L-fuconate + H2O (R03688, EC 4.2.1.68). Catalysed by L-fuconate dehydratase: AVL59_16160.
  Aminoacetone <=> Methylglyoxal. Aminoacetone + H2O + Oxygen <=> Methylglyoxal + Ammonia + Hydrogen peroxide (R02529, EC 1.4.3.21, 1.4.3.4). Catalysed by monoamine oxidase: AVL59_01445, AVL59_17780, AVL59_19600, AVL59_27965; primary-amine oxidase: AVL59_12030.
  Phylloquinone <=> Phylloquinol. Phylloquinone + NADH + H+ <=> Phylloquinol + NAD+ (R03816, EC 1.6.5.2). Catalysed by NAD(P)H dehydrogenase (quinone): AVL59_21330; NAD(P)H dehydrogenase (quinone): AVL59_09000; NAD(P)H dehydrogenase (quinone): AVL59_03855, AVL59_18655, AVL59_21975, AVL59_46660.
  Glutaminyl-tRNA <=> L-Glutamyl-tRNA(Gln). Glutaminyl-tRNA + L-Glutamate + Orthophosphate + ADP <=> L-Glutamyl-tRNA(Gln) + L-Glutamine + ATP + H2O (R03905, EC 6.3.5.7). Catalysed by aspartyl-tRNA(Asn)/glutamyl-tRNA(Gln) amidotransferase subunit A: AVL59_08520, AVL59_15510, AVL59_27825, AVL59_41810; aspartyl-tRNA(Asn)/glutamyl-tRNA(Gln) amidotransferase subunit B: AVL59_08530; aspartyl-tRNA(Asn)/glutamyl-tRNA(Gln) amidotransferase subunit C: AVL59_08515.
  2',3'-Cyclic CMP <=> 3'-CMP. 2',3'-Cyclic CMP + H2O <=> 3'-CMP (R03929, EC 3.1.4.16). Catalysed by 2',3'-cyclic-nucleotide 2'-phosphodiesterase / 3'-nucleotidase: AVL59_01990, AVL59_36985.
  3'-CMP <=> Cytidine. 3'-CMP + H2O <=> Cytidine + Orthophosphate (R02370, EC 3.1.3.6). Catalysed by 2',3'-cyclic-nucleotide 2'-phosphodiesterase / 3'-nucleotidase: AVL59_01990, AVL59_36985.
  3-Hydroxyisovaleryl-CoA <=> 3-Methylcrotonyl-CoA. 3-Hydroxyisovaleryl-CoA <=> 3-Methylcrotonyl-CoA + H2O (R04137, EC 4.2.1.17). Catalysed by enoyl-CoA hydratase: AVL59_08205; 3-hydroxyacyl-CoA dehydrogenase / enoyl-CoA hydratase / 3-hydroxybutyryl-CoA epimerase: AVL59_14990.
  Globoside <=> alpha-D-Galactosyl-(1->4)-beta-D-galactosyl-(1->4)-beta-D-glucosyl-(1<->1)-ceramide. alpha-D-Galactosyl-(1->4)-beta-D-galactosyl-(1->4)-beta-D-glucosyl-(1<->1)-ceramide + N-Acetyl-D-galactosamine <=> Globoside + H2O (R04184, EC 3.2.1.52). Catalysed by hexosaminidase: AVL59_05070, AVL59_41600, AVL59_42450.
  alpha-D-Galactosyl-(1->4)-beta-D-galactosyl-(1->4)-beta-D-glucosyl-(1<->1)-ceramide <=> Lactosylceramide. alpha-D-Galactosyl-(1->4)-beta-D-galactosyl-(1->4)-beta-D-glucosyl-(1<->1)-ceramide + H2O <=> D-Galactose + Lactosylceramide (R03618, EC 3.2.1.22). Catalysed by alpha-galactosidase: AVL59_14270, AVL59_15200, AVL59_29960.
  (2S,3S)-3-Hydroxy-2-methylbutanoyl-CoA <=> 2-Methylacetoacetyl-CoA. (2S,3S)-3-Hydroxy-2-methylbutanoyl-CoA + NAD+ <=> 2-Methylacetoacetyl-CoA + NADH + H+ (R04203, EC 1.1.1.35). Catalysed by 3-hydroxyacyl-CoA dehydrogenase / enoyl-CoA hydratase / 3-hydroxybutyryl-CoA epimerase: AVL59_14990.
  (2S,3S)-3-Hydroxy-2-methylbutanoyl-CoA <=> 2-Methylbut-2-enoyl-CoA. (2S,3S)-3-Hydroxy-2-methylbutanoyl-CoA <=> 2-Methylbut-2-enoyl-CoA + H2O (R04204, EC 4.2.1.17). Catalysed by enoyl-CoA hydratase: AVL59_08205; 3-hydroxyacyl-CoA dehydrogenase / enoyl-CoA hydratase / 3-hydroxybutyryl-CoA epimerase: AVL59_14990.
  2-Methylbut-2-enoyl-CoA <=> (S)-2-Methylbutanoyl-CoA. (S)-2-Methylbutanoyl-CoA + Acceptor <=> 2-Methylbut-2-enoyl-CoA + Reduced acceptor (R03172, EC 1.3.8.5, 1.3.8.7). Catalysed by acyl-CoA dehydrogenase: AVL59_11235, AVL59_19650, AVL59_19655, AVL59_28795, AVL59_35125; short-chain 2-methylacyl-CoA dehydrogenase: AVL59_41555.
  O-1-Alk-1-enyl-2-acyl-sn-glycero-3-phosphoethanolamine <=> 1-Alkenyl-2-acylglycerol. O-1-Alk-1-enyl-2-acyl-sn-glycero-3-phosphoethanolamine + H2O <=> 1-Alkenyl-2-acylglycerol + Ethanolamine phosphate (R07381, EC 3.1.4.3). Catalysed by phospholipase C: AVL59_08265, AVL59_14750, AVL59_18440, AVL59_25505, AVL59_27710.
  4-Carboxy-4-hydroxy-2-oxoadipate <=> (1E)-4-Oxobut-1-ene-1,2,4-tricarboxylate. 4-Carboxy-4-hydroxy-2-oxoadipate <=> (1E)-4-Oxobut-1-ene-1,2,4-tricarboxylate + H2O (R04478, EC 4.2.1.83). Catalysed by 4-oxalomesaconate hydratase: AVL59_27015.
  N-Acetyl-D-galactosaminyl-(N-acetylneuraminyl)-D-galactosyl-D-glucosylceramide <=> GM3. N-Acetyl-D-galactosaminyl-(N-acetylneuraminyl)-D-galactosyl-D-glucosylceramide + H2O <=> GM3 + N-Acetyl-D-galactosamine (R04586, EC 3.2.1.52). Catalysed by hexosaminidase: AVL59_05070, AVL59_41600, AVL59_42450.
  GM3 <=> Lactosylceramide. Lactosylceramide + N-Acetylneuraminate <=> GM3 + H2O (R03491, EC 3.2.1.18). Catalysed by sialidase-1: AVL59_14305, AVL59_38345, AVL59_39820.
  3-(3-Hydroxyphenyl)propanoic acid <=> 3-(2,3-Dihydroxyphenyl)propanoate. 3-(3-Hydroxyphenyl)propanoic acid + Oxygen + NADH + H+ <=> 3-(2,3-Dihydroxyphenyl)propanoate + H2O + NAD+ (R06786, EC 1.14.13.127). Catalysed by 3-(3-hydroxy-phenyl)propionate hydroxylase: AVL59_09905, AVL59_10590.
  Phenylpropanoate <=> cis-3-(Carboxy-ethyl)-3,5-cyclo-hexadiene-1,2-diol. Phenylpropanoate + Oxygen + NADH + H+ <=> cis-3-(Carboxy-ethyl)-3,5-cyclo-hexadiene-1,2-diol + NAD+ (R06782, EC 1.14.12.19). Catalysed by 3-phenylpropionate/trans-cinnamate dioxygenase ferredoxin reductase component: AVL59_19010, AVL59_37540, AVL59_39415; 3-phenylpropionate/trans-cinnamate dioxygenase ferredoxin component: AVL59_25805, AVL59_36430.
  5-Hydroxyindoleacetaldehyde <=> 5-Hydroxyindoleacetate. 5-Hydroxyindoleacetaldehyde + NAD+ + H2O <=> 5-Hydroxyindoleacetate + H+ + NADH (R04903, EC 1.2.1.3). Catalysed by aldehyde dehydrogenase (NAD+): AVL59_02700, AVL59_05305, AVL59_24260, AVL59_27550, AVL59_35225, AVL59_38675.
  5-Hydroxykynurenamine <=> 4,6-Dihydroxyquinoline. 5-Hydroxykynurenamine + H2O + Oxygen <=> 4,6-Dihydroxyquinoline + Ammonia + Hydrogen peroxide + H2O (R04908, EC 1.4.3.4). Catalysed by monoamine oxidase: AVL59_01445, AVL59_17780, AVL59_19600, AVL59_27965.
  Se-Methyl-L-selenocysteine <=> Methaneselenol. Se-Methyl-L-selenocysteine + H2O <=> Pyruvate + Ammonia + Methaneselenol (R09366, EC 4.4.1.1). Catalysed by cystathionine gamma-lyase: AVL59_47035.
  L-Selenocysteine <=> L-Selenocystathionine. O-Phosphorylhomoserine + L-Selenocysteine <=> L-Selenocystathionine + Orthophosphate (R04944, EC 2.5.1.48). Catalysed by cystathionine gamma-synthase: AVL59_05480.
  L-Selenocystathionine <=> Selenohomocysteine. L-Selenocystathionine + H2O <=> Selenohomocysteine + Ammonia + Pyruvate (R04941, EC 4.4.1.13). Catalysed by cysteine-S-conjugate beta-lyase: AVL59_17865.
  Selenohomocysteine <=> L-Selenomethionine. Selenohomocysteine + 5-Methyltetrahydropteroyltri-L-glutamate <=> L-Selenomethionine + Tetrahydropteroyltri-L-glutamate (R09365, EC 2.1.1.13, 2.1.1.14). Catalysed by 5-methyltetrahydrofolate--homocysteine methyltransferase: AVL59_34895; 5-methyltetrahydropteroyltriglutamate--homocysteine methyltransferase: AVL59_11040.
  L-Selenomethionine <=> Methaneselenol. L-Selenomethionine + H2O <=> Methaneselenol + Ammonia + 2-Oxobutanoate (R04770, EC 4.4.1.1, 4.4.1.11). Catalysed by cystathionine gamma-lyase: AVL59_47035; methionine-gamma-lyase: AVL59_31955.
  L-Selenomethionine <=> Selenomethionyl-tRNA(Met). ATP + L-Selenomethionine + tRNA(Met) <=> AMP + Diphosphate + Selenomethionyl-tRNA(Met) (R04773, EC 6.1.1.10). Catalysed by methionyl-tRNA synthetase: AVL59_00795, AVL59_00800.
  L-Selenocysteine <=> L-Selenocystathionine. O-Succinyl-L-homoserine + L-Selenocysteine <=> L-Selenocystathionine + Succinate (R04946, EC 2.5.1.48). Catalysed by cystathionine gamma-synthase: AVL59_05480.
  GA2 <=> Lactosylceramide. GA2 + H2O <=> Lactosylceramide + N-Acetyl-D-galactosamine (R03492, EC 3.2.1.52). Catalysed by hexosaminidase: AVL59_05070, AVL59_41600, AVL59_42450.
  2',3'-Cyclic GMP <=> Guanosine 3'-phosphate. 2',3'-Cyclic GMP + H2O <=> Guanosine 3'-phosphate (R05135, EC 3.1.4.16). Catalysed by 2',3'-cyclic-nucleotide 2'-phosphodiesterase / 3'-nucleotidase: AVL59_01990, AVL59_36985.
  Guanosine 3'-phosphate <=> Guanosine. Guanosine 3'-phosphate + H2O <=> Guanosine + Orthophosphate (R02148, EC 3.1.3.6). Catalysed by 2',3'-cyclic-nucleotide 2'-phosphodiesterase / 3'-nucleotidase: AVL59_01990, AVL59_36985.
  trans-3-Chloroacrylic acid <=> trans-3-Chloroallyl aldehyde. trans-3-Chloroallyl aldehyde + H2O <=> trans-3-Chloroacrylic acid + 2 H+ (R05237, EC 1.2.1.3). Catalysed by aldehyde dehydrogenase (NAD+): AVL59_02700, AVL59_05305, AVL59_24260, AVL59_27550, AVL59_35225, AVL59_38675.
  trans-3-Chloroallyl aldehyde <=> trans-3-Chloro-2-propene-1-ol. trans-3-Chloro-2-propene-1-ol + NAD+ <=> trans-3-Chloroallyl aldehyde + NADH + H+ (R05233, EC 1.1.1.1). Catalysed by S-(hydroxymethyl)glutathione dehydrogenase / alcohol dehydrogenase: AVL59_35220, AVL59_38570; alcohol dehydrogenase, propanol-preferring: AVL59_10665, AVL59_28615.
  trans-3-Chloro-2-propene-1-ol <=> trans-1,3-Dichloropropene. trans-1,3-Dichloropropene + H2O <=> trans-3-Chloro-2-propene-1-ol + Hydrochloric acid (R05367, EC 3.8.1.5). Catalysed by haloalkane dehalogenase: AVL59_41435.
  cis-3-Chloroacrylic acid <=> cis-3-Chloroallyl aldehyde. cis-3-Chloroallyl aldehyde + H2O <=> cis-3-Chloroacrylic acid + 2 H+ (R05238, EC 1.2.1.3). Catalysed by aldehyde dehydrogenase (NAD+): AVL59_02700, AVL59_05305, AVL59_24260, AVL59_27550, AVL59_35225, AVL59_38675.
  cis-3-Chloroallyl aldehyde <=> cis-3-Chloro-2-propene-1-ol. cis-3-Chloro-2-propene-1-ol + NAD+ <=> cis-3-Chloroallyl aldehyde + NADH + H+ (R05234, EC 1.1.1.1). Catalysed by S-(hydroxymethyl)glutathione dehydrogenase / alcohol dehydrogenase: AVL59_35220, AVL59_38570; alcohol dehydrogenase, propanol-preferring: AVL59_10665, AVL59_28615.
  cis-3-Chloro-2-propene-1-ol <=> cis-1,3-Dichloropropene. cis-1,3-Dichloropropene + H2O <=> cis-3-Chloro-2-propene-1-ol + Hydrochloric acid (R05368, EC 3.8.1.5). Catalysed by haloalkane dehalogenase: AVL59_41435.
  Chloroacetic acid <=> Chloroacetaldehyde. Chloroacetaldehyde + NAD+ + H2O <=> Chloroacetic acid + NADH + H+ (R05286, EC 1.2.1.3). Catalysed by aldehyde dehydrogenase (NAD+): AVL59_02700, AVL59_05305, AVL59_24260, AVL59_27550, AVL59_35225, AVL59_38675.
  2-Chloroethanol <=> 1,2-Dichloroethane. 1,2-Dichloroethane + H2O <=> 2-Chloroethanol + Hydrochloric acid (R05284, EC 3.8.1.5). Catalysed by haloalkane dehalogenase: AVL59_41435.
  Adipate semialdehyde <=> Adipate. Adipate semialdehyde + NADP+ + H2O <=> Adipate + NADPH + H+ (R05099, EC 1.2.1.4). Catalysed by NADP-dependent aldehyde dehydrogenase: AVL59_36200.
  2-Chloromaleylacetate <=> 2-Maleylacetate. 2-Chloromaleylacetate + NADH <=> 2-Maleylacetate + NAD+ + Cl- (R05355, EC 1.3.1.32). Catalysed by maleylacetate reductase: AVL59_28980.
  cis-2-Chloro-4-carboxymethylenebut-2-en-1,4-olide <=> 2-Chloromaleylacetate. cis-2-Chloro-4-carboxymethylenebut-2-en-1,4-olide + H2O <=> 2-Chloromaleylacetate (R05511, EC 3.1.1.45). Catalysed by carboxymethylenebutenolidase: AVL59_11780, AVL59_26855.
  4-Chlorophenol <=> 4-Chlorocatechol. 4-Chlorophenol + Oxygen + NADPH + H+ <=> 4-Chlorocatechol + NADP+ + H2O (R05441, EC 1.14.13.20). Catalysed by 2,4-dichlorophenol 6-monooxygenase: AVL59_28985.
  Cobalt-precorrin 3 <=> Cobalt-precorrin 4. Cobalt-precorrin 3 + S-Adenosyl-L-methionine <=> Cobalt-precorrin 4 + S-Adenosyl-L-homocysteine (R05809, EC 2.1.1.131). Catalysed by cobalt-precorrin 5A hydrolase / cobalt-factor III methyltransferase / precorrin-3B C17-methyltransferase: AVL59_36095.
  L-Allothreonine <=> Glycine. L-Allothreonine <=> Glycine + Acetaldehyde (R06171, EC 4.1.2.48). Catalysed by threonine aldolase: AVL59_23085, AVL59_30045.
  (R)-Lipoate <=> Lipoyl-AMP. ATP + (R)-Lipoate <=> Diphosphate + Lipoyl-AMP (R07770, EC 6.3.1.20). Catalysed by lipoate---protein ligase: AVL59_13670.
  4-Fluoromuconolactone <=> 2-Maleylacetate. 4-Fluoromuconolactone + H2O <=> 2-Maleylacetate + Hydrofluoric acid (R08121, EC 3.1.1.45). Catalysed by carboxymethylenebutenolidase: AVL59_11780, AVL59_26855.
  7,9,12-Decaketide intermediate 4 <=> 7,9,12-Decaketide intermediate 5. 7,9,12-Decaketide intermediate 4 + NADPH + H+ <=> 7,9,12-Decaketide intermediate 5 + NADP+ (R09264, EC 1.1.1.-). Catalysed by ketoreductase: AVL59_46175.
  7,9,12-Decaketide intermediate 6 <=> 12-Deoxyaklanonic acid (R09326). Catalysed by cyclase: AVL59_46195.
  1D-chiro-Inositol <=> 1-Keto-D-chiro-inositol. 1D-chiro-Inositol + NAD+ <=> 1-Keto-D-chiro-inositol + NADH + H+ (R09951, EC 1.1.1.369). Catalysed by myo-inositol 2-dehydrogenase / D-chiro-inositol 1-dehydrogenase: AVL59_13185, AVL59_15585, AVL59_27705.
  Linamarin <=> Acetone cyanohydrin. Linamarin + H2O <=> Acetone cyanohydrin + beta-D-Glucose (R10040, EC 3.2.1.21). Catalysed by beta-glucosidase: AVL59_08720, AVL59_39095; beta-glucosidase: AVL59_14430, AVL59_39860, AVL59_41685.
  Propan-2-ol <=> Acetone. Propan-2-ol + NAD+ <=> Acetone + NADH + H+ (R10703, EC 1.1.1.-). Catalysed by alcohol dehydrogenase: AVL59_14175.
  (S)-2-Aminobutanoate <=> 2-Oxobutanoate. (S)-2-Aminobutanoate + 2-Oxoglutarate <=> 2-Oxobutanoate + L-Glutamate (R10991, EC 2.6.1.42). Catalysed by branched-chain amino acid aminotransferase: AVL59_08670, AVL59_34225.
  (S)-2-Aminobutanoate <=> gamma-L-Glutamyl-L-2-aminobutyrate. ATP + L-Glutamate + (S)-2-Aminobutanoate <=> ADP + Orthophosphate + gamma-L-Glutamyl-L-2-aminobutyrate (R10993, EC 6.3.2.2). Catalysed by glutamate---cysteine ligase: AVL59_16365.
  (R)-Lipoate <=> Enzyme N6-(lipoyl)lysine. ATP + (R)-Lipoate + [Lipoyl-carrier protein]-L-lysine <=> Protein N6-(lipoyl)lysine + AMP + Diphosphate (R11143, EC 6.3.1.20). Catalysed by lipoate---protein ligase: AVL59_13670.
  Triacylated phosphatidyl-myo-inositol tetramannoside <=> Triacylated phosphatidyl-myo-inositol pentamannoside. beta-D-Mannosylphosphodecaprenol + Triacylated phosphatidyl-myo-inositol tetramannoside <=> Decaprenol phosphate + Triacylated phosphatidyl-myo-inositol pentamannoside (R11997, EC 2.4.1.-). Catalysed by alpha-1,2-mannosyltransferase: AVL59_25475.
  (R)-Lipoate <=> Lipoylprotein. ATP + (R)-Lipoate + Glycine cleavage system H <=> Lipoylprotein + AMP + Diphosphate (R12433, EC 6.3.1.20). Catalysed by lipoate---protein ligase: AVL59_13670.
  Dihydrolipoate <=> Dihydrolipoyl-AMP. ATP + Dihydrolipoate <=> Dihydrolipoyl-AMP + Diphosphate (R12434). Catalysed by lipoate---protein ligase: AVL59_13670.
  Bilirubin <=> Biliverdin. Bilirubin + Oxidised coenzyme F420-(gamma-Glu)n <=> Biliverdin + Reduced coenzyme F420-(gamma-Glu)n (R12481, EC 1.3.98.-). Catalysed by F420H(2)-dependent biliverdin reductase: AVL59_01810.
  Daidzin <=> Daidzein. Daidzin + H2O <=> Daidzein + beta-D-Glucose (R13051, EC 3.2.1.21). Catalysed by beta-glucosidase: AVL59_08720, AVL59_39095; beta-glucosidase: AVL59_14430, AVL59_39860, AVL59_41685.
  2-Aminoethylphosphonate <=> Phosphonoacetaldehyde. 2-Aminoethylphosphonate + Oxygen + H2O <=> Phosphonoacetaldehyde + Ammonia + Hydrogen peroxide (R13389, EC 1.5.3.27). Catalysed by 2-(methylaminoethyl)phosphonate oxidase: AVL59_41940.
  D-Cysteate <=> Pyruvate. D-Cysteate + H2O <=> Pyruvate + HSO3- + Ammonia (R13759). Catalysed by L-cysteate sulfo-lyase: AVL59_17185.
  Acyl-[acyl-carrier protein] + Malonyl-[acyl-carrier protein] <=> 3-Oxoacyl-[acyl-carrier protein] + CO2 + Acyl-carrier protein (R02768, EC 2.3.1.179). Catalysed by 3-oxoacyl-[acyl-carrier-protein] synthase II: AVL59_00730, AVL59_00735, AVL59_13100, AVL59_24315, AVL59_31380, AVL59_31385, AVL59_39070.
  1,3,4,6-Tetrachloro-1,4-cyclohexadiene + H2O <=> 2,4,5-Trichloro-2,5-cyclohexadiene-1-ol + Hydrochloric acid (R05369, EC 3.8.1.5). Catalysed by haloalkane dehalogenase: AVL59_41435.
  2,4,5-Trichloro-2,5-cyclohexadiene-1-ol + H2O <=> 2,5-Dichloro-2,5-cyclohexadiene-1,4-diol + Hydrochloric acid (R05370, EC 3.8.1.5). Catalysed by haloalkane dehalogenase: AVL59_41435.

[Other genes on the map]
  AVL59_43455: stearoyl-CoA 9-desaturase [K00507; EC 1.14.19.1]
  AVL59_07475: ATP synthase F0 subunit A [K02108]
  AVL59_07485: F0F1 ATP synthase subunit B [K02109]
  AVL59_07480: F0F1 ATP synthase subunit C [K02110]
  AVL59_07495: F0F1 ATP synthase subunit alpha [K02111; EC 7.1.2.2, 7.2.2.1]
  AVL59_07505: F0F1 ATP synthase subunit beta [K02112; EC 7.1.2.2, 7.2.2.1]
  AVL59_07490: F0F1 ATP synthase subunit delta [K02113]
  AVL59_07510: ATP synthase F1 subunit epsilon [K02114]
  AVL59_07500: F0F1 ATP synthase subunit gamma [K02115]
  AVL59_17665: cytochrome c oxidase subunit I [K02274; EC 7.1.1.9]
  AVL59_17760: cytochrome c oxidase subunit I [K02274; EC 7.1.1.9]
  AVL59_37780: cytochrome c oxidase subunit I [K02274; EC 7.1.1.9]
  AVL59_37785: cytochrome c oxidase subunit II [K02275; EC 7.1.1.9]
  AVL59_37760: cytochrome B [K02276; EC 7.1.1.9]
  AVL59_06900: glucosamine-6-phosphate deaminase [K02564; EC 3.5.99.6]
  AVL59_37445: cell division protein [K03587; EC 3.4.16.4]
  AVL59_01270: oxidoreductase [K03885; EC 1.6.5.9]
  AVL59_14000: NADH dehydrogenase [K03885; EC 1.6.5.9]
  AVL59_22475: oxidoreductase [K03885; EC 1.6.5.9]
  AVL59_27135: NADH dehydrogenase [K03885; EC 1.6.5.9]
  AVL59_43250: NADH dehydrogenase [K03885; EC 1.6.5.9]
  AVL59_45770: NADH dehydrogenase [K03885; EC 1.6.5.9]
  AVL59_37755: cystathionine beta-lyase [K03889; EC 7.1.1.8]
  AVL59_37750: ubiquinol-cytochrome C reductase [K03890; EC 7.1.1.8]
  AVL59_37745: ubiquinol-cytochrome c reductase cytochrome b subunit [K03891; EC 7.1.1.8]
  AVL59_00250: penicillin-binding protein [K05364]
  AVL59_07225: penicillin-binding protein [K05364]
  AVL59_36225: penicillin-binding protein [K05364]
  AVL59_06010: penicillin-binding protein [K05366; EC 2.4.99.28, 3.4.16.4]
  AVL59_40480: penicillin-binding protein 2 [K05515; EC 3.4.16.4]
  AVL59_00560: D-alanyl-D-alanine carboxypeptidase [K07258; EC 3.4.16.4]
  AVL59_05000: D-alanyl-D-alanine carboxypeptidase [K07258; EC 3.4.16.4]
  AVL59_11150: D-alanyl-D-alanine carboxypeptidase [K07258; EC 3.4.16.4]
  AVL59_38430: D-alanyl-D-alanine carboxypeptidase [K07258; EC 3.4.16.4]
  AVL59_44060: D-alanyl-D-alanine carboxypeptidase [K07258; EC 3.4.16.4]
  AVL59_02760: D-alanyl-D-alanine carboxypeptidase/D-alanyl-D-alanine-endopeptidase [K07259; EC 3.4.16.4, 3.4.21.-]
  AVL59_20660: D-alanyl-D-alanine carboxypeptidase/D-alanyl-D-alanine-endopeptidase [K07259; EC 3.4.16.4, 3.4.21.-]
  AVL59_10985: L-lysine 6-monooxygenase [K10531; EC 1.14.13.195, 1.14.13.196]
  AVL59_31660: hypothetical protein [K10531; EC 1.14.13.195, 1.14.13.196]
  AVL59_02585: hypothetical protein [K14340; EC 2.4.1.-]
  AVL59_42660: hypothetical protein [K14340; EC 2.4.1.-]
  AVL59_04695: hypothetical protein [K16937; EC 1.8.5.2]
  AVL59_44375: DoxX family protein [K16937; EC 1.8.5.2]
  AVL59_07280: hypothetical protein [K21161]
  AVL59_19190: enediyne biosynthesis protein [K21161]
  AVL59_07285: hypothetical protein [K21162]
  AVL59_19220: RNA-binding protein [K21162]
  AVL59_07290: enediyne biosynthesis protein UnbU [K21163]
  AVL59_19225: enediyne biosynthesis protein [K21163]
  AVL59_01470: hypothetical protein [K21164]
  AVL59_19185: cytochrome P450 [K21164]
  AVL59_00130: hypothetical protein [K21297; EC 1.5.1.36]
  AVL59_38205: acid phosphatase [K21302; EC 3.1.3.64]
  AVL59_37775: cytochrome C oxidase subunit IV [K27109; EC 7.1.1.9]

[Modules complete in this genome]
  Valine/isoleucine biosynthesis, pyruvate => valine / 2-oxobutanoate => isoleucine (M00019)
  Serine biosynthesis, glycerate-3P => serine (M00020)
  GABA (gamma-Aminobutyrate) shunt (M00027)
  C10-C20 isoprenoid biosynthesis, bacteria (M00364)
  C10-C20 isoprenoid biosynthesis, archaea (M00365)
  Histidine biosynthesis, PRPP => histidine (M00026)
  Ornithine biosynthesis, glutamate => ornithine (M00028)
  De novo purine biosynthesis, PRPP + glutamine => IMP (M00048)
  Adenine ribonucleotide biosynthesis, IMP => ADP,ATP (M00049)
  Guanine ribonucleotide biosynthesis, IMP => GDP,GTP (M00050)
  Pyrimidine ribonucleotide biosynthesis, UMP => UDP/UTP,CDP/CTP (M00052)
  Polyamine biosynthesis, arginine => ornithine => putrescine (M00134)
  Ectoine biosynthesis, aspartate => ectoine (M00033)
  Deoxyribonucleotide biosynthesis, ADP/GDP/CDP/UDP => dATP/dGTP/dCTP/dUTP (M00053)
  beta-Oxidation, acyl-CoA synthesis (M00086)
  Cysteine biosynthesis, homocysteine + serine => cysteine (M00338)
  NADH:quinone oxidoreductase, prokaryotes (M00144)
  Succinate dehydrogenase, prokaryotes (M00149)
  Citrate cycle, first carbon oxidation, oxaloacetate => 2-oxoglutarate (M00010)
  Citrate cycle, second carbon oxidation, 2-oxoglutarate => oxaloacetate (M00011)
  Glyoxylate cycle (M00012)
  Glycolysis, core module involving three-carbon compounds (M00002)
  Gluconeogenesis, oxaloacetate => fructose-6P (M00003)
  Pentose phosphate pathway (Pentose phosphate cycle) (M00004)
  PRPP biosynthesis, ribose-5P => PRPP (M00005)
  Pentose phosphate pathway, oxidative phase, glucose-6P => ribulose-5P (M00006)
  Glycolysis (Embden-Meyerhof pathway), glucose => pyruvate (M00001)
  NAD biosynthesis, aspartate => quinolinate => NAD (M00115)
  Pantothenate biosynthesis, valine/L-aspartate => pantothenate (M00119)
  Pentose phosphate pathway, non-oxidative phase, fructose-6P => ribose-5P (M00007)
  Citrate cycle (TCA cycle, Krebs cycle) (M00009)
  Proline biosynthesis, glutamate => proline (M00015)
  Lysine biosynthesis, succinyl-DAP pathway, aspartate => lysine (M00016)
  Threonine biosynthesis, aspartate => homoserine => threonine (M00018)
  Coenzyme A biosynthesis, pantothenate => CoA (M00120)
  Cobalamin biosynthesis, cobyrinate a,c-diamide => cobalamin (M00122)
  Biotin biosynthesis, pimeloyl-ACP/CoA => biotin (M00123)
  C5 isoprenoid biosynthesis, non-mevalonate pathway (M00096)
  Propanoyl-CoA metabolism, propanoyl-CoA => succinyl-CoA (M00741)
  Assimilatory sulfate reduction, sulfate => H2S (M00176)
  Type II polyketide backbone biosynthesis, acyl-CoA + malonyl-CoA => polyketide (M00778)
  Purine degradation, xanthine => urea (M00546)
  Cytochrome bc1 complex respiratory unit (M00151)
  Cytochrome c oxidase, prokaryotes (M00155)
  UDP-Glc biosynthesis, Glc => UDP-Glc (M00549)
  Betaine biosynthesis, choline => betaine (M00555)
  Glycine cleavage system (M00621)
  Galactose degradation, Leloir pathway, galactose => alpha-D-glucose-1P (M00632)
  UDP-Gal biosynthesis, Gal => UDP-Gal (M00554)
  Dissimilatory nitrate reduction, nitrate => ammonia (M00530)
  Isoleucine biosynthesis, threonine => 2-oxobutanoate => isoleucine (M00570)
  F-type ATPase, prokaryotes and chloroplasts (M00157)
  Phosphate acetyltransferase-acetate kinase pathway, acetyl-CoA => acetate (M00579)
  Leucine biosynthesis, 2-oxoisovalerate => 2-oxoisocaproate (M00432)
  Fatty acid biosynthesis, initiation (M00082)
  Fatty acid biosynthesis, elongation (M00083)
  Pyruvate oxidation, pyruvate => acetyl-CoA (M00307)
  beta-Oxidation (M00087)
  Phosphatidylcholine (PC) biosynthesis, PE => PC (M00091)
  Phosphatidylethanolamine (PE) biosynthesis, PA => PS => PE (M00093)
  Arginine biosynthesis, ornithine => arginine (M00844)
  Siroheme biosynthesis, glutamyl-tRNA => siroheme (M00846)
  Lipoic acid biosynthesis, plants and bacteria, octanoyl-ACP => dihydrolipoyl-E2/H (M00881)
  Pyrimidine deoxyribonucleotide biosynthesis, UDP => dTTP (M00938)
  Proline degradation, proline => glutamate (M00970)
  Proline metabolism (M00972)
  Heme biosynthesis, bacteria, glutamyl-tRNA => coproporphyrin III => heme (M00926)
  UDP-GlcNAc biosynthesis, prokaryotes, Fru-6P => UDP-GlcNAc (M00909)
  Adenine ribonucleotide degradation, AMP => Urate (M00958)
  Pyridoxal phosphate biosynthesis, R5P + glyceraldehyde-3P + glutamine => pyridoxal-P (M00916)
  Menaquinone biosynthesis, futalosine pathway (M00930)
  UDP-MurNAc biosynthesis, Fru-6P => UDP-MurNAc (M00995)
  Ornithine-ammonia cycle (M00978)
  GDP-Man biosynthesis, Fru-6P => GDP-Man (M01000)

[Related pathways]
  Glycolysis / Gluconeogenesis; Citrate cycle (TCA cycle); Pentose phosphate pathway; Pentose and glucuronate interconversions; Fructose and mannose metabolism; Galactose metabolism; Ascorbate and aldarate metabolism; Fatty acid biosynthesis; Fatty acid degradation; Mycolic acid biosynthesis; Ubiquinone and other terpenoid-quinone biosynthesis; Oxidative phosphorylation; Arginine biosynthesis; Purine metabolism; Pyrimidine metabolism; Alanine, aspartate and glutamate metabolism; Tetracycline biosynthesis; Glycine, serine and threonine metabolism; Monobactam biosynthesis; Cysteine and methionine metabolism; Valine, leucine and isoleucine degradation; Valine, leucine and isoleucine biosynthesis; Lysine biosynthesis; Lysine degradation; Penicillin and cephalosporin biosynthesis; Arginine and proline metabolism; Carbapenem biosynthesis; Histidine metabolism; Tyrosine metabolism; Phenylalanine metabolism; Chlorocyclohexane and chlorobenzene degradation; Benzoate degradation; Fluorobenzoate degradation; Tryptophan metabolism; Phenylalanine, tyrosine and tryptophan biosynthesis; Novobiocin biosynthesis; Phenazine biosynthesis; beta-Alanine metabolism; Taurine and hypotaurine metabolism; Phosphonate and phosphinate metabolism; Selenocompound metabolism; Cyanoamino acid metabolism; D-Amino acid metabolism; Glutathione metabolism; Starch and sucrose metabolism; Other glycan degradation; Other types of O-glycan biosynthesis; Mannose type O-glycan biosynthesis; Amino sugar and nucleotide sugar metabolism; Streptomycin biosynthesis; Polyketide sugar unit biosynthesis; Acarbose and validamycin biosynthesis; O-Antigen nucleotide sugar biosynthesis; O-Antigen repeat unit biosynthesis; Exopolysaccharide biosynthesis; Peptidoglycan biosynthesis; Teichoic acid biosynthesis; Glycerolipid metabolism; Inositol phosphate metabolism; Glycerophospholipid metabolism; Ether lipid metabolism; alpha-Linolenic acid metabolism; Sphingolipid metabolism; Pyruvate metabolism; Dioxin degradation; Xylene degradation; Toluene degradation; Chloroalkane and chloroalkene degradation; Naphthalene degradation; Aminobenzoate degradation; Glyoxylate and dicarboxylate metabolism; Nitrotoluene degradation; Propanoate metabolism; Styrene degradation; Butanoate metabolism; C5-Branched dibasic acid metabolism; One carbon pool by folate; Methane metabolism; Carbon fixation by Calvin cycle; Other carbon fixation pathways; Thiamine metabolism; Riboflavin metabolism; Vitamin B6 metabolism; Nicotinate and nicotinamide metabolism; Pantothenate and CoA biosynthesis; Biotin metabolism; Lipoic acid metabolism; Folate biosynthesis; Porphyrin metabolism; Terpenoid backbone biosynthesis; Limonene degradation; Carotenoid biosynthesis; Pinene, camphor and geraniol degradation; Sesquiterpenoid and triterpenoid biosynthesis; Nitrogen metabolism; Sulfur metabolism; Caprolactam degradation; Degradation of flavonoids; Steroid degradation; Biosynthesis of various other secondary metabolites; Biosynthesis of various antibiotics; Biosynthesis of various plant secondary metabolites; Biosynthesis of unsaturated fatty acids; Biosynthesis of ansamycins; Biosynthesis of siderophore group nonribosomal peptides; Biosynthesis of vancomycin group antibiotics; Biosynthesis of type II polyketide backbone; Biosynthesis of type II polyketide products; Biosynthesis of enediyne antibiotics
